Pathway: Other glycan degradation - Sphingobium sp. RAC03
KEGG pathway sphr00511
Organism: Sphingobium sp. RAC03 (Prokaryotes > Bacteria > Alphaproteobacteria > Sphingobium)
Derived from the reference map by orthology, which does not show that the pathway is active here.
Class: Metabolism > Glycan biosynthesis and metabolism

[Genes]
- BSY17_3589: glycosyl hydrolases 2 family protein [K01190; EC 3.2.1.23]
- BSY17_3872: glycosyl hydrolases 2 family protein [K01190; EC 3.2.1.23]
- BSY17_3881: glycosyl hydrolases 2 family protein [K01190; EC 3.2.1.23]
- BSY17_3562: hypothetical protein [K15923; EC 3.2.1.51]
